Haemophilus_parainfluenzael (ChildrenGutMicrobialGEMs): Phenylalanine, tyrosine and tryptophan biosynthesis
Organism: an organism that the file does not name
18 reactions.

1. Phosphoenolpyruvate:D-erythrose-4-phosphate (rxn01332), EC 2.5.1.54
   H2O + Phosphoenolpyruvate + D-Erythrose4-phosphate => H+ + Phosphate + DAHP  (cyrosol)

2. 2-Dehydro-3-deoxy-D-arabino-heptonate 7-phosphate phosphate-lyase (rxn02212), EC 4.2.3.4
   DAHP => H+ + Phosphate + 5-Dehydroquinate  (cyrosol)

3. 3-Dehydroquinate hydro-lyase (rxn02213), EC 4.2.1.10
   5-Dehydroquinate => H2O + 3-Dehydroshikimate  (cyrosol)

4. Shikimate:NADP+ 5-oxidoreductase (rxn01740), EC 1.1.1.25
   NADP + Shikimate <=> H+ + NADPH + 3-Dehydroshikimate  (cyrosol)

5. L-Aspartate:2-oxoglutarate aminotransferase (rxn01270), EC 2.6.1.57
   Oxaloacetate + Pretyrosine <=> L-Aspartate + Prephenate  (cyrosol)

6. Prephenate hydro-lyase (decarboxylating) (rxn01000), EC 4.2.1.51
   H+ + Prephenate => H2O + CO2 + Phenylpyruvate  (cyrosol)

7. Prephenate:NADP+ oxidoreductase(decarboxylating) (rxn01269), EC 1.3.1.13
   NADP + Prephenate <=> NADPH + CO2 + p-hydroxyphenylpyruvate  (cyrosol)

8. Prephenate:NAD+ oxidoreductase(decarboxylating) (rxn01268), EC 1.3.1.12
   NAD + Prephenate => NADH + CO2 + p-hydroxyphenylpyruvate  (cyrosol)

9. Chorismate pyruvatemutase (rxn01256), EC 5.4.99.5
   Prephenate => Chorismate  (cyrosol)
   Genes: unknown gene

10. Chorismate pyruvate-lyase (amino-accepting) (rxn00726), EC 4.1.3.27
   Chorismate + NH3 => H+ + H2O + Pyruvate + Anthranilate  (cyrosol)

11. N-(5-Phospho-D-ribosyl)anthranilate:pyrophosphate (rxn00791), EC 2.4.2.18
   PRPP + Anthranilate => PPi + N-5-phosphoribosyl-anthranilate  (cyrosol)

12. N-(5-Phospho-beta-D-ribosyl)anthranilate ketol-isomerase (rxn02508), EC 5.3.1.24
   N-5-phosphoribosyl-anthranilate <=> 1-(2-carboxyphenylamino)-1-deoxyribulose 5-phosphate  (cyrosol)

13. 1-(2-Carboxyphenylamino)-1-deoxy-D-ribulose-5-phosphate (rxn02507), EC 4.1.1.48
   H+ + 1-(2-carboxyphenylamino)-1-deoxyribulose 5-phosphate => H2O + CO2 + Indoleglycerol phosphate  (cyrosol)

14. (1S,2R)-1-C-(indol-3-yl)glycerol 3-phosphate (rxn01682), EC 4.1.2.8
   Indoleglycerol phosphate <=> Glyceraldehyde3-phosphate + indol  (cyrosol)

15. L-Serine hydro-lyase (adding indoleglycerol-phosphate) (rxn00474), EC 4.2.1.122
   L-Serine + indol => H2O + L-Tryptophan  (cyrosol)

16. Chorismate pyruvate-lyase (amino-accepting) (rxn00727), EC 4.1.3.27
   Chorismate + L-Glutamine => H+ + L-Glutamate + Pyruvate + Anthranilate  (cyrosol)

17. 5-O-(1-Carboxyvinyl)-3-phosphoshikimate phosphate-lyase (rxn01255), EC 4.2.3.5
   5-O--1-Carboxyvinyl-3-phosphoshikimate => H+ + Phosphate + Chorismate  (cyrosol)

18. ATP:shikimate 3-phosphotransferase (rxn01739), EC 2.7.1.71
   ATP + Shikimate <=> ADP + 3-phosphoshikimate  (cyrosol)